Pyrimidine catabolism in Streptococcus pneumoniae SP11 BS70
Subsystem of AGORA2 Streptococcus pneumoniae SP11 BS70, a genome-scale metabolic model of Streptococcus pneumoniae SP11 BS70, version 2.01. It holds 7 reactions and 7 genes.

- dCMP + Water + proton <-> dUMP + Ammonium in the cytosol. DCMP Deaminase (EC 3.5.4.12), encoded by CGSSP11BS70_RS15650.
- Deoxycytidine + Water + proton -> Deoxyuridine + Ammonium in the cytosol. Deoxycytidine Deaminase (EC 3.5.4.5), encoded by CGSSP11BS70_RS15215.
- (S)-dihydroorotate + Nicotinamide adenine dinucleotide -> proton + Nicotinamide adenine dinucleotide - reduced + Orotate in the cytosol. NAD dependent dihydoorotic acid dehydrogenase, encoded by 406559.5.1841_11.peg or 406559.5.1842_10.peg.
- dUTP + Water -> dUMP + proton + Diphosphate in the cytosol. DUTP Diphosphatase (EC 3.6.1.-, 3.6.1.23, 3.6.1.9), encoded by CGSSP11BS70_RS12535.
- Cytidine + Water + proton -> Ammonium + Uridine in the cytosol. Cytidine Deaminase (EC 3.5.4.5), encoded by CGSSP11BS70_RS15215.
- hydrogenphosphate + Uridine <-> alpha-D-Ribose 1-phosphate + uracil in the cytosol. Pyrimidine-Nucleoside Phosphorylase (Uracil) (EC 2.4.2.2, 2.4.2.3), encoded by CGSSP11BS70_RS15225 or CGSSP11BS70_RS12780.
- cytosine + alpha-D-Ribose 1-phosphate <-> Cytidine + hydrogenphosphate in the cytosol. pyrimidine nucleoside phosphorylase cytosine (EC 2.4.2.2), encoded by CGSSP11BS70_RS15225.

Genes: CGSSP11BS70_RS15215, CGSSP11BS70_RS15650, 406559.5.1841_11.peg, 406559.5.1842_10.peg, CGSSP11BS70_RS12535, CGSSP11BS70_RS15225, CGSSP11BS70_RS12780